One subsystem of SRR9220742.asm1 (Gibbons-Lab/2021_microbiome_course_data), a genome-scale metabolic model of an organism or community that the file does not name: 187 reactions and 104 genes (part 1 of 2).
The model file names no subsystems; reactions are grouped by the subsystem or pathway that their identifiers have in BiGG, VMH, KEGG or MetaCyc, so a group may be only a fragment of its pathway.

reaction | equation | compartment | EC | gene rule | PMID
1,2 diacylglycerol transport via flipping (periplasm to cytoplasm, n-C14:0) | 1,2-Diacyl-sn-glycerol (ditetradecanoyl, n-C14:0) [periplasm] → 1,2-Diacyl-sn-glycerol (ditetradecanoyl, n-C14:0) [cytosol] | several | - | - | -
1,2 diacylglycerol transport via flipping (periplasm to cytoplasm, n-C14:1) | 1,2-Diacyl-sn-glycerol (ditetradec-7-enoyl, n-C14:1) [periplasm] → 1,2-Diacyl-sn-glycerol (ditetradec-7-enoyl, n-C14:1) [cytosol] | several | - | - | -
1,2 diacylglycerol transport via flipping (periplasm to cytoplasm, n-C16:0) | 1,2-Diacyl-sn-glycerol (dihexadecanoyl, n-C16:0) [periplasm] → 1,2-Diacyl-sn-glycerol (dihexadecanoyl, n-C16:0) [cytosol] | several | - | - | -
1,2 diacylglycerol transport via flipping (periplasm to cytoplasm, n-C16:1) | 1,2-Diacyl-sn-glycerol (dihexadec-9-enoyl, n-C16:1) [periplasm] → 1,2-Diacyl-sn-glycerol (dihexadec-9-enoyl, n-C16:1) [cytosol] | several | - | - | -
1,2 diacylglycerol transport via flipping (periplasm to cytoplasm, n-C18:0) | 1,2-Diacyl-sn-glycerol (dioctadecanoyl, n-C18:0) [periplasm] → 1,2-Diacyl-sn-glycerol (dioctadecanoyl, n-C18:0) [cytosol] | several | - | - | -
1,2 diacylglycerol transport via flipping (periplasm to cytoplasm, n-C18:1) | 1,2-Diacyl-sn-glycerol (dioctadec-11-enoyl, n-C18:1) [periplasm] → 1,2-Diacyl-sn-glycerol (dioctadec-11-enoyl, n-C18:1) [cytosol] | several | - | - | -
2 5 diketo D gluconate transport via proton symport  reversible  periplasm | 2,5-diketo-D-gluconate [periplasm] + H+ [periplasm] → 2,5-diketo-D-gluconate [cytosol] + H+ [cytosol] | several | - | - | -
2-Acyl-sn-glycero-3-phosphoethanolamine (n-C12:0) transporter via facilitated diffusion (periplasm) | 2-Acyl-sn-glycero-3-phosphoethanolamine (n-C12:0) [periplasm] → 2-Acyl-sn-glycero-3-phosphoethanolamine (n-C12:0) [cytosol] | several | - | - | -
2-Acyl-sn-glycero-3-phosphoethanolamine (n-C14:0) transporter via facilitated diffusion (periplasm) | 2-Acyl-sn-glycero-3-phosphoethanolamine (n-C14:0) [periplasm] → 2-Acyl-sn-glycero-3-phosphoethanolamine (n-C14:0) [cytosol] | several | - | - | -
2-Acyl-sn-glycero-3-phosphoethanolamine (n-C14:1) transporter via facilitated diffusion (periplasm) | 2-Acyl-sn-glycero-3-phosphoethanolamine (n-C14:1) [periplasm] → 2-Acyl-sn-glycero-3-phosphoethanolamine (n-C14:1) [cytosol] | several | - | - | -
2-Acyl-sn-glycero-3-phosphoethanolamine (n-C16:0) transporter via facilitated diffusion (periplasm) | 2-Acyl-sn-glycero-3-phosphoethanolamine (n-C16:0) [periplasm] → 2-Acyl-sn-glycero-3-phosphoethanolamine (n-C16:0) [cytosol] | several | - | - | -
2-Acyl-sn-glycero-3-phosphoethanolamine (n-C16:1) transporter via facilitated diffusion (periplasm) | 2-Acyl-sn-glycero-3-phosphoethanolamine (n-C16:1) [periplasm] → 2-Acyl-sn-glycero-3-phosphoethanolamine (n-C16:1) [cytosol] | several | - | - | -
2-Acyl-sn-glycero-3-phosphoethanolamine (n-C18:0) transporter via facilitated diffusion (periplasm) | 2-Acyl-sn-glycero-3-phosphoethanolamine (n-C18:0) [periplasm] → 2-Acyl-sn-glycero-3-phosphoethanolamine (n-C18:0) [cytosol] | several | - | - | -
2-Acyl-sn-glycero-3-phosphoethanolamine (n-C18:1) transporter via facilitated diffusion (periplasm) | 2-Acyl-sn-glycero-3-phosphoethanolamine (n-C18:1) [periplasm] → 2-Acyl-sn-glycero-3-phosphoethanolamine (n-C18:1) [cytosol] | several | - | - | -
2-Acyl-sn-glycero-3-phosphoglycerol (n-C12:0) transporter via facilitated diffusion (periplasm) | 2-Acyl-sn-glycero-3-phosphoglycerol (n-C12:0) [periplasm] → 2-Acyl-sn-glycero-3-phosphoglycerol (n-C12:0) [cytosol] | several | - | - | -
2-Acyl-sn-glycero-3-phosphoglycerol (n-C14:0) transporter via facilitated diffusion (periplasm) | 2-Acyl-sn-glycero-3-phosphoglycerol (n-C14:0) [periplasm] → 2-Acyl-sn-glycero-3-phosphoglycerol (n-C14:0) [cytosol] | several | - | - | -
2-Acyl-sn-glycero-3-phosphoglycerol (n-C14:1) transporter via facilitated diffusion (periplasm) | 2-Acyl-sn-glycero-3-phosphoglycerol (n-C14:1) [periplasm] → 2-Acyl-sn-glycero-3-phosphoglycerol (n-C14:1) [cytosol] | several | - | - | -
2-Acyl-sn-glycero-3-phosphoglycerol (n-C16:0) transporter via facilitated diffusion (periplasm) | 2-Acyl-sn-glycero-3-phosphoglycerol (n-C16:0) [periplasm] → 2-Acyl-sn-glycero-3-phosphoglycerol (n-C16:0) [cytosol] | several | - | - | -
2-Acyl-sn-glycero-3-phosphoglycerol (n-C16:1) transporter via facilitated diffusion (periplasm) | 2-Acyl-sn-glycero-3-phosphoglycerol (n-C16:1) [periplasm] → 2-Acyl-sn-glycero-3-phosphoglycerol (n-C16:1) [cytosol] | several | - | - | -
2-Acyl-sn-glycero-3-phosphoglycerol (n-C18:0) transporter via facilitated diffusion (periplasm) | 2-Acyl-sn-glycero-3-phosphoglycerol (n-C18:0) [periplasm] → 2-Acyl-sn-glycero-3-phosphoglycerol (n-C18:0) [cytosol] | several | - | - | -
2-Acyl-sn-glycero-3-phosphoglycerol (n-C18:1) transporter via facilitated diffusion (periplasm) | 2-Acyl-sn-glycero-3-phosphoglycerol (n-C18:1) [periplasm] → 2-Acyl-sn-glycero-3-phosphoglycerol (n-C18:1) [cytosol] | several | - | - | -
N-Acetyl-D-glucosamine transport via PEP:Pyr PTS  (periplasm) | N-Acetyl-D-glucosamine [periplasm] + Phosphoenolpyruvate [cytosol] → N-Acetyl-D-glucosamine 6-phosphate [cytosol] + Pyruvate [cytosol] | several | - | k141_19_107 or k141_19_307 or (k141_19_107 and k141_19_307) | -
Adenine transport via proton symport (reversible) (periplasm) | Adenine [periplasm] + H+ [periplasm] → Adenine [cytosol] + H+ [cytosol] | several | - | k141_19_192 or k141_23_331 | -
Adenosine transport in via proton symport (periplasm) | Adenosine [periplasm] + H+ [periplasm] → Adenosine [cytosol] + H+ [cytosol] | several | - | - | -
2-oxoglutarate reversible transport via symport (periplasm) | 2-Oxoglutarate [periplasm] + H+ [periplasm] → 2-Oxoglutarate [cytosol] + H+ [cytosol] | several | - | k141_23_471 | -
L-alanine transport via ABC system (periplasm) | L-Alanine [periplasm] + ATP [cytosol] + H2O [cytosol] → ADP [cytosol] + L-Alanine [cytosol] + H+ [cytosol] + Phosphate [cytosol] | several | - | (k141_19_29 and k141_19_30 and k141_19_31 and k141_19_32) or (k141_19_440 and k141_19_441 and k141_19_442 and k141_19_443 and k141_19_444) | -
L-alanine transport in via proton symport (periplasm) | L-Alanine [periplasm] + H+ [periplasm] → L-Alanine [cytosol] + H+ [cytosol] | several | - | k141_19_409 | -
L-arabinose transport via proton antiport (periplasm) | L-Arabinose [cytosol] + H+ [periplasm] → L-Arabinose [periplasm] + H+ [cytosol] | several | - | k141_23_457 or k141_31_184 | -
Arginine/agmatine antiport (periplasm) | Agmatine [cytosol] + L-Arginine [periplasm] ⇌ Agmatine [periplasm] + L-Arginine [cytosol] | several | - | - | -
Arginine/ornithine antiporter (periplasm) | L-Arginine [periplasm] + Ornithine [cytosol] ⇌ L-Arginine [cytosol] + Ornithine [periplasm] | several | - | - | -
Ornithine transport via ABC system (periplasm) | ATP [cytosol] + H2O [cytosol] + Ornithine [periplasm] → ADP [cytosol] + H+ [cytosol] + Ornithine [cytosol] + Phosphate [cytosol] | several | 3.6.3.21 | k141_23_416 or k141_23_461 or (k141_19_6 and k141_19_7) or (k141_19_6 and k141_19_8 and k141_23_461) or (k141_19_6 and k141_23_355 and k141_23_461) or (k141_23_355 and k141_23_461 and k141_23_465 and k141_23_558) | -
L-arginine transport via ABC system (periplasm) | L-Arginine [periplasm] + ATP [cytosol] + H2O [cytosol] → ADP [cytosol] + L-Arginine [cytosol] + H+ [cytosol] + Phosphate [cytosol] | several | 3.6.3.21 | k141_19_7 or k141_23_416 or k141_23_461 or (k141_15_37 and k141_23_461) or (k141_19_6 and k141_19_7) or (k141_23_465 and k141_23_466) or (k141_15_37 and k141_19_7 and k141_23_356) or (k141_19_394 and k141_23_356 and k141_23_461) or (k141_19_6 and k141_19_8 and k141_23_461) or (k141_19_6 and k141_23_355 and k141_23_461) or (k141_19_7 and k141_23_464 and k141_23_560) | -
L lysine transport in via proton symport  periplasm | L-Arginine [periplasm] + H+ [periplasm] → L-Arginine [cytosol] + H+ [cytosol] | several | - | k141_29_14 | -
L-asparagine reversible transport via proton symport (periplasm) | L-Asparagine [periplasm] + H+ [periplasm] → L-Asparagine [cytosol] + H+ [cytosol] | several | - | k141_19_456 | -
L-aspartate transport via ABC system (periplasm) | L-Aspartate [periplasm] + ATP [cytosol] + H2O [cytosol] → ADP [cytosol] + L-Aspartate [cytosol] + H+ [cytosol] + Phosphate [cytosol] | several | 3.6.3.21 | (k141_23_462 and k141_23_464) or (k141_23_464 and k141_23_561) or (k141_19_7 and k141_23_464 and k141_23_560) | -
Beta-alanine transport in via proton symport (periplasm) | Beta-Alanine [periplasm] + H+ [periplasm] → Beta-Alanine [cytosol] + H+ [cytosol] | several | - | k141_19_409 | -
Benzyl alcohol transport in via proton symport (periplasm) | Benzyl alcohol [periplasm] + H+ [periplasm] → Benzyl alcohol [cytosol] + H+ [cytosol] | several | - | - | -
Calcium transport via ABC system (periplasm) | ATP [cytosol] + Calcium [periplasm] + H2O [cytosol] → ADP [cytosol] + Calcium [cytosol] + H+ [cytosol] + Phosphate [cytosol] | several | 3.6.3.8 | k141_15_2 or k141_31_114 | -
Cellobiose transport via PEPPyr PTS | Cellobiose [extracellular space] + Phosphoenolpyruvate [cytosol] → 6-Phospho-beta-D-glucosyl-(1,4)-D-glucose [cytosol] + Pyruvate [cytosol] | several | - | k141_19_307 | -
L-Cysteinylglycine (Cys-Gly) transport via ABC system (periplasm) | ATP [cytosol] + Cys Gly [periplasm] + H2O [cytosol] → ADP [cytosol] + Cys Gly [cytosol] + H+ [cytosol] + Phosphate [cytosol] | several | - | (k141_23_578 and k141_31_120 and k141_31_121 and k141_31_151) or (k141_23_579 and k141_31_120 and k141_31_149 and k141_31_151) or (k141_31_120 and k141_31_121 and k141_31_151 and k141_31_242) or (k141_23_578 and k141_29_41 and k141_31_120 and k141_31_121 and k141_31_151) or (k141_31_120 and k141_31_121 and k141_31_149 and k141_31_151 and k141_31_242) | -
Choline transport via ABC system (periplasm) | ATP [cytosol] + Choline [periplasm] + H2O [cytosol] → ADP [cytosol] + Choline [cytosol] + H+ [cytosol] + Phosphate [cytosol] | several | - | k141_19_14 | -
Cinnamic acid transport  diffusion  periplasm | Trans-Cinnamate [cytosol] ⇌ Trans-Cinnamate [periplasm] | several | - | - | -
Citrate proton symport periplasm | Citrate [periplasm] + H+ [periplasm] → Citrate [cytosol] + H+ [cytosol] | several | - | k141_23_471 | -
CO2 transporter via diffusion (periplasm) | CO2 [periplasm] ⇌ CO2 [cytosol] | several | - | none (spontaneous) | -
Crotonobetaine transport via ABC system (periplasm) | ATP [cytosol] + Crotonobetaine [periplasm] + H2O [cytosol] → ADP [cytosol] + Crotonobetaine [cytosol] + H+ [cytosol] + Phosphate [cytosol] | several | - | k141_23_555 or k141_31_27 or (k141_12_10 and k141_31_27) | -
Cronobetaine outward transport (H+ antiport) | Crotonobetaine [periplasm] + H+ [periplasm] ⇌ Crotonobetaine [cytosol] + H+ [cytosol] | several | - | k141_23_471 | -
Copper transport via ABC system (periplasm) | ATP [cytosol] + Copper [periplasm] + H2O [cytosol] → ADP [cytosol] + Copper [cytosol] + H+ [cytosol] + Phosphate [cytosol] | several | 3.6.3.4 | k141_23_368 or k141_24_7 | -
Cytidine transport in via proton symport (periplasm) | Cytidine [periplasm] + H+ [periplasm] → Cytidine [cytosol] + H+ [cytosol] | several | - | - | -
Co transport via diffusion (periplasm to cytosol) | Carbon monoxide [periplasm] ⇌ Carbon monoxide [cytosol] | several | - | none (spontaneous) | -
D-alanine transport via ABC peptide transporter | D-Alanine [periplasm] + ATP [cytosol] + H2O [cytosol] → ADP [cytosol] + D-Alanine [cytosol] + H+ [cytosol] + Phosphate [cytosol] | several | - | k141_19_29 and k141_19_30 and k141_19_31 and k141_19_32 | -
D-alanine transport in via proton symport (periplasm) | D-Alanine [periplasm] + H+ [periplasm] → D-Alanine [cytosol] + H+ [cytosol] | several | - | k141_19_409 | -
D-serine transport in via proton symport (periplasm) | H+ [periplasm] + D-Serine [periplasm] → H+ [cytosol] + D-Serine [cytosol] | several | - | k141_19_409 | -
Ethanolamine transport in via proton symport | Ethanolamine [periplasm] + H+ [periplasm] → Ethanolamine [cytosol] + H+ [cytosol] | several | - | k141_19_98 | -
Formaldehyde transport via diffusion (periplasm) | Formaldehyde [periplasm] ⇌ Formaldehyde [cytosol] | several | - | none (spontaneous) | -
Enterochelin transport2 via ABC system periplasm | ATP [cytosol] + Enterochelin [cytosol] + H2O [cytosol] → ADP [cytosol] + Enterochelin [periplasm] + H+ [cytosol] + Phosphate [cytosol] | several | - | k141_14_14 | -
Fructose transport via PEP:Pyr PTS (f6p generating) (periplasm) | D-Fructose [periplasm] + Phosphoenolpyruvate [cytosol] → D-Fructose 6-phosphate [cytosol] + Pyruvate [cytosol] | several | - | k141_19_307 | -
D-fructose transport via PEP:Pyr PTS (periplasm) | D-Fructose [periplasm] + Phosphoenolpyruvate [cytosol] → D-Fructose 1-phosphate [cytosol] + Pyruvate [cytosol] | several | - | k141_19_307 | -
Sn-glycerol-3-phosphocholine transport via ABC system (periplasm) | ATP [cytosol] + Sn-Glycero-3-phosphocholine [periplasm] + H2O [cytosol] → ADP [cytosol] + Sn-Glycero-3-phosphocholine [cytosol] + H+ [cytosol] + Phosphate [cytosol] | several | - | (k141_10_12 and k141_15_22 and k141_19_318) or (k141_15_22 and k141_22_30 and k141_22_36) or (k141_15_22 and k141_22_36 and k141_8_4) | -
Sn-glycerol-3-phosphoethanolamine transport via ABC system (periplasm) | ATP [cytosol] + Sn-Glycero-3-phosphoethanolamine [periplasm] + H2O [cytosol] → ADP [cytosol] + Sn-Glycero-3-phosphoethanolamine [cytosol] + H+ [cytosol] + Phosphate [cytosol] | several | - | (k141_10_12 and k141_15_22 and k141_19_318) or (k141_15_22 and k141_22_30 and k141_22_36) or (k141_15_22 and k141_22_36 and k141_8_4) | -
Sn-glycerol-3-phosphoglycerol transport via ABC system (periplasm) | ATP [cytosol] + Glycerophosphoglycerol [periplasm] + H2O [cytosol] → ADP [cytosol] + Glycerophosphoglycerol [cytosol] + H+ [cytosol] + Phosphate [cytosol] | several | - | (k141_10_12 and k141_15_22 and k141_19_318) or (k141_15_22 and k141_22_30 and k141_22_36) or (k141_15_22 and k141_22_36 and k141_8_4) | -
Sn-glycerol-3-phosphoethanolamine transport via ABC system (periplasm) | ATP [cytosol] + Sn-Glycero-3-phospho-1-inositol [periplasm] + H2O [cytosol] → ADP [cytosol] + Sn-Glycero-3-phospho-1-inositol [cytosol] + H+ [cytosol] + Phosphate [cytosol] | several | - | (k141_10_12 and k141_15_22 and k141_19_318) or (k141_15_22 and k141_22_30 and k141_22_36) or (k141_15_22 and k141_22_36 and k141_8_4) | -
D-glucose transport via ABC system (periplasm) | ATP [cytosol] + D-Glucose [periplasm] + H2O [cytosol] → ADP [cytosol] + D-Glucose [cytosol] + H+ [cytosol] + Phosphate [cytosol] | several | 3.6.3.17 | k141_15_11 and k141_15_22 and k141_19_44 and k141_8_3 | -
D-glucose transport via PEP:Pyr PTS (periplasm) | D-Glucose [periplasm] + Phosphoenolpyruvate [cytosol] → D-Glucose 6-phosphate [cytosol] + Pyruvate [cytosol] | several | - | k141_19_307 | -
L-glutamine transport via ABC system (periplasm) | ATP [cytosol] + L-Glutamine [periplasm] + H2O [cytosol] → ADP [cytosol] + L-Glutamine [cytosol] + H+ [cytosol] + Phosphate [cytosol] | several | 3.6.3.21 | (k141_19_6 and k141_23_466) or (k141_23_464 and k141_23_466) or (k141_23_465 and k141_23_466) | -
Glutarate reversible transport via symport  periplasm | Glutarate [periplasm] + H+ [periplasm] → Glutarate [cytosol] + H+ [cytosol] | several | - | k141_23_471 | -
L-glutamate transport via ABC system (periplasm) | ATP [cytosol] + L-Glutamate [periplasm] + H2O [cytosol] → ADP [cytosol] + L-Glutamate [cytosol] + H+ [cytosol] + Phosphate [cytosol] | several | 3.6.3.21 | (k141_23_462 and k141_23_464) or (k141_23_464 and k141_23_561) or (k141_19_7 and k141_23_464 and k141_23_560) | -
Sn-Glycerol 3-phosphate transport via ABC system (periplasm) | ATP [cytosol] + Glycerol 3-phosphate [periplasm] + H2O [cytosol] → ADP [cytosol] + Glycerol 3-phosphate [cytosol] + H+ [cytosol] + Phosphate [cytosol] | several | 3.6.3.20 | (k141_10_12 and k141_15_22 and k141_19_318) or (k141_15_22 and k141_22_30 and k141_22_36) or (k141_15_22 and k141_22_36 and k141_8_4) | -
Glycerol transport via channel (periplasm) | Glycerol [cytosol] ⇌ Glycerol [periplasm] | several | - | k141_29_65 (can also be spontaneous) | -
Guanosine transport in via proton symport (periplasm) | Guanosine [periplasm] + H+ [periplasm] → Guanosine [cytosol] + H+ [cytosol] | several | - | - | -
Guanine transport in via proton symport (periplasm) | Guanine [periplasm] + H+ [periplasm] → Guanine [cytosol] + H+ [cytosol] | several | - | k141_19_192 or k141_23_331 | -
Guanine transport via diffusion (periplasm) | Guanine [periplasm] ⇌ Guanine [cytosol] | several | - | k141_19_192 | -
H2O transport via diffusion (periplasm) | H2O [periplasm] ⇌ H2O [cytosol] | several | - | k141_29_65 (can also be spontaneous) | -
Hydrogen transport diffusion (periplasm) | Hydrogen [periplasm] ⇌ Hydrogen [cytosol] | several | - | none (spontaneous) | -
Mercury  Hg2  transport via diffusion  periplasm to cytoplasm | Mercury charged 2 [periplasm] → Mercury charged 2 [cytosol] | several | - | - | -
L-histidine transport via ABC system (periplasm) | ATP [cytosol] + H2O [cytosol] + L-Histidine [periplasm] → ADP [cytosol] + H+ [cytosol] + L-Histidine [cytosol] + Phosphate [cytosol] | several | 3.6.3.21 | k141_23_416 or (k141_19_6 and k141_23_461) or (k141_23_461 and k141_23_463) or (k141_19_6 and k141_23_355 and k141_23_461) or (k141_19_7 and k141_23_464 and k141_23_560) or (k141_19_440 and k141_19_441 and k141_19_442 and k141_19_443 and k141_19_444) | -
L-histidine reversible transport via proton symport (periplasm) | H+ [periplasm] + L-Histidine [periplasm] → H+ [cytosol] + L-Histidine [cytosol] | several | - | k141_19_417 | -
Hypoxanthine transport in via proton symport (periplasm) | H+ [periplasm] + Hypoxanthine [periplasm] → H+ [cytosol] + Hypoxanthine [cytosol] | several | - | k141_19_192 | -
Hypoxanthine transport (periplasm) | Hypoxanthine [periplasm] ⇌ Hypoxanthine [cytosol] | several | - | k141_19_192 | -
L-isoleucine transport via ABC system (periplasm) | ATP [cytosol] + H2O [cytosol] + L-Isoleucine [periplasm] → ADP [cytosol] + H+ [cytosol] + L-Isoleucine [cytosol] + Phosphate [cytosol] | several | - | (k141_19_7 and k141_23_464 and k141_23_560) or (k141_19_29 and k141_19_30 and k141_19_31 and k141_19_32) | -
L-leucine transport via ABC system (periplasm) | ATP [cytosol] + H2O [cytosol] + L-Leucine [periplasm] → ADP [cytosol] + H+ [cytosol] + L-Leucine [cytosol] + Phosphate [cytosol] | several | - | (k141_19_7 and k141_23_464 and k141_23_560) or (k141_19_29 and k141_19_30 and k141_19_31 and k141_19_32) or (k141_19_440 and k141_19_441 and k141_19_442 and k141_19_443 and k141_19_444) | -
Maltohexaose transport via ABC system (periplasm) | ATP [cytosol] + H2O [cytosol] + Maltohexaose [periplasm] → ADP [cytosol] + H+ [cytosol] + Maltohexaose [cytosol] + Phosphate [cytosol] | several | - | k141_15_22 or (k141_12_17 and k141_15_22) or (k141_15_22 and k141_19_318) | -
Methanol reversible transport via diffusion (periplasm) | Methanol [periplasm] ⇌ Methanol [cytosol] | several | - | none (spontaneous) | -
D-methionine transport via ABC system (periplasm) | ATP [cytosol] + H2O [cytosol] + D-Methionine [periplasm] → ADP [cytosol] + H+ [cytosol] + D-Methionine [cytosol] + Phosphate [cytosol] | several | - | (k141_23_554 and k141_31_61) or (k141_23_555 and k141_31_60) or (k141_23_554 and k141_23_555 and k141_31_62) | -
L-methionine transport via ABC system (periplasm) | ATP [cytosol] + H2O [cytosol] + L-Methionine [periplasm] → ADP [cytosol] + H+ [cytosol] + L-Methionine [cytosol] + Phosphate [cytosol] | several | - | (k141_23_554 and k141_31_61) or (k141_23_555 and k141_31_60) or (k141_19_7 and k141_23_464 and k141_23_560) or (k141_23_554 and k141_23_555 and k141_31_62) | -
S-methylmethionine permease (periplasm) | H+ [periplasm] + S-Methyl-L-methionine [periplasm] → H+ [cytosol] + S-Methyl-L-methionine [cytosol] | several | - | k141_29_14 | -
Manganese (Mn+2) transport in via proton symport (periplasm) | H+ [periplasm] + Manganese [periplasm] → H+ [cytosol] + Manganese [cytosol] | several | - | k141_22_4 or k141_23_35 | -
NMN permease (periplasm) | NMN [periplasm] → NMN [cytosol] | several | - | k141_23_117 | -
Phosphatidate transport via ABC system (n-C12:0, periplasm) | ATP [cytosol] + H2O [cytosol] + 1,2-didodecanoyl-sn-glycerol 3-phosphate [cytosol] → ADP [cytosol] + H+ [cytosol] + 1,2-didodecanoyl-sn-glycerol 3-phosphate [periplasm] + Phosphate [cytosol] | several | - | k141_14_13 or k141_14_14 | -
Phosphatidate transport via ABC system (n-C14:0, periplasm) | ATP [cytosol] + H2O [cytosol] + 1,2-ditetradecanoyl-sn-glycerol 3-phosphate [cytosol] → ADP [cytosol] + H+ [cytosol] + 1,2-ditetradecanoyl-sn-glycerol 3-phosphate [periplasm] + Phosphate [cytosol] | several | - | k141_14_13 or k141_14_14 | -
Phosphatidate transport via ABC system (n-C14:1, periplasm) | ATP [cytosol] + H2O [cytosol] + 1,2-ditetradec-7-enoyl-sn-glycerol 3-phosphate [cytosol] → ADP [cytosol] + H+ [cytosol] + 1,2-ditetradec-7-enoyl-sn-glycerol 3-phosphate [periplasm] + Phosphate [cytosol] | several | - | k141_14_13 or k141_14_14 | -
Phosphatidate transport via ABC system (n-C16:1, periplasm) | ATP [cytosol] + H2O [cytosol] + 1,2-dihexadec-9-enoyl-sn-glycerol 3-phosphate [cytosol] → ADP [cytosol] + H+ [cytosol] + 1,2-dihexadec-9-enoyl-sn-glycerol 3-phosphate [periplasm] + Phosphate [cytosol] | several | - | k141_14_13 or k141_14_14 | -
Phosphatidate transport via ABC system (n-C18:1, periplasm) | ATP [cytosol] + H2O [cytosol] + 1,2-dioctadec-11-enoyl-sn-glycerol 3-phosphate [cytosol] → ADP [cytosol] + H+ [cytosol] + 1,2-dioctadec-11-enoyl-sn-glycerol 3-phosphate [periplasm] + Phosphate [cytosol] | several | - | k141_14_13 or k141_14_14 | -

Subsystem: Transport, Inner Membrane